Oxidative phosphorylation - Bacillus velezensis UCMB5113
KEGG pathway bamn00190
Organism: Bacillus velezensis UCMB5113 (Prokaryotes > Bacteria > Bacilli > Bacillus)
Projected from a reference pathway through KEGG orthologs, so not all of it need apply to this organism.
Class: Metabolism > Energy metabolism

Reactions:
- Succinate + Quinone => Fumarate + Hydroquinone. Quinone + Succinate <=> Hydroquinone + Fumarate (R02164, EC 1.3.5.1). Catalysed by succinate dehydrogenase flavoprotein subunit: sdhA (BASU_2494); succinate dehydrogenase iron-sulfur subunit: sdhB (BASU_2493); succinate dehydrogenase cytochrome b subunit: sdhC (BASU_2495).

Other genes on the map:
- ndh (BASU_1171): NADH dehydrogenase [K03885; EC 1.6.5.9]
- yumB (BASU_2836): putative NAD-disulfide oxidoreductase [K03885; EC 1.6.5.9]
- qcrA (BASU_2000): menaquinol:cytochrome c oxidoreductase (iron-sulfur subunit) [K03886; EC 7.1.1.8]
- qcrB (BASU_1999): menaquinol:cytochrome c oxidoreductase (cytochrome b subunit) [K03887; EC 7.1.1.8]
- qcrC (BASU_1998): menaquinol:cytochrome c oxidoreductase (cytochrome cc subunit) [K03888; EC 7.1.1.8]
- ctaO (BASU_0794): Protoheme IX farnesyltransferase [K02257; EC 2.5.1.141]
- ctaB (BASU_1430): cytochrome caa3 oxydase assembly factor [K02257; EC 2.5.1.141]
- ctaF (BASU_1435): cytochrome caa3 oxidase (subunit IV) [K02277; EC 7.1.1.9]
- ctaE (BASU_1434): cytochrome caa3 oxidase (subunit III) [K02276; EC 7.1.1.9]
- ctaD (BASU_1433): cytochrome caa3 oxidase (subunit I) [K02274; EC 7.1.1.9]
- ctaC (BASU_1432): cytochrome caa3 oxidase (subunit II) [K02275; EC 7.1.1.9]
- ctaA (BASU_1429): heme-A synthase [K02259; EC 1.17.99.9]
- qoxD (BASU_3447): cytochrome aa3-600 quinol oxidase (subunit IV) [K02829; EC 7.1.1.5]
- qoxC (BASU_3448): cytochrome aa3-600 quinol oxidase (subunit III) [K02828; EC 7.1.1.5]
- qoxB (BASU_3449): cytochrome aa3-600 quinol oxidase (subunit I) [K02827; EC 7.1.1.5]
- qoxA (BASU_3450): cytochrome aa3-600 quinol oxidase (subunit II) [K02826; EC 7.1.1.5]
- ythA (BASU_2713): putative cytochrome bd menaquinol oxidase subunit I [K00425; EC 7.1.1.7]
- cydA (BASU_3509): cytochrome bb' ubiquinol oxidase (subunit I) [K00425; EC 7.1.1.7]
- ythB (BASU_2714): putative cytochrome bd menaquinol oxidase subunit II [K00426; EC 7.1.1.7]
- cydB (BASU_3508): cytochrome bb' ubiquinol oxidase (subunit II) [K00426; EC 7.1.1.7]
- atpA (BASU_3312): ATP synthase (subunit alpha, component F1) [K02111; EC 7.1.2.2, 7.2.2.1]
- atpD (BASU_3310): ATP synthase (subunit beta, component F1) [K02112; EC 7.1.2.2, 7.2.2.1]
- atpG (BASU_3311): ATP synthase (subunit gamma, component F1) [K02115]
- atpH (BASU_3313): ATP synthase (subunit delta, component F1) [K02113]
- atpC (BASU_3309): ATP synthase (subunit epsilon, F1 subunit) [K02114]
- atpB (BASU_3316): ATP synthase (subunit a, component F0) [K02108]
- atpF (BASU_3314): ATP synthase (subunit b, component F0) [K02109]
- atpE (BASU_3315): ATP synthase (subunit c, component F0) [K02110]
- ppaC (BASU_3668): inorganic pyrophosphatase [K15986; EC 3.6.1.1]
- ppaX (BASU_3132): P-Ser-HPr phosphatase [K06019; EC 3.6.1.1]

Modules complete in this genome:
- Cytochrome bc1 complex respiratory unit (M00151)
- Cytochrome c oxidase, prokaryotes (M00155)
- Cytochrome aa3-600 menaquinol oxidase (M00416)
- F-type ATPase, prokaryotes and chloroplasts (M00157)
